Coproplasma_stercorigallinarum_corn_gapFilled_adapted (ParkinsonLab/Chicken_microbiome): poly(ribitol phosphate) wall teichoic acid biosynthesis II (S. aureus)
Organism: an organism or community that the file does not name
4 reactions and 21 genes.

1. ATP phosphohydrolase (protein-secreting) (rxn00062_c0), EC 7.6.2.2, 3.6.3.44
   H2O + ATP -> H+ + ADP + Phosphate  (cytosol)
   Genes: (k141_1002_1935_73 or k141_1180_7074_5563 or k141_830_1541_9) and k141_1043_4310_2901 and (k141_1180_5423_3852 or k141_1219_826_2577 or k141_1311_7504_8223 or k141_276_1833_70 or k141_385_777_2342 or k141_691_1682_3 or k141_814_4586_2865 or k141_814_2563_971 or k141_841_28_1578 or k141_864_273_1814) and k141_1241_4493_3114 and (k141_1329_120_1205 or k141_523_1600_497 or k141_666_2092_3147 or k141_693_14193_15287 or k141_850_1286_531) and k141_683_3191_561
   KEGG R00086; MetaNetX MNXR96131

2. Teichoic acid (unsubstituted) export (rxn10194_c0), EC 7.5.2.4, 3.6.3.40
   Prenol-45n teichoic acid + Peptidoglycan polymer (n-1 subunits) <-> H+ + Undecaprenylphosphate + glycerol teichoic acid (n=45), linked, unsubstituted  (cytosol)
   Genes: k141_1311_7504_8223

3. Teichoic acid (glucose substituted) export (rxn10195_c0), EC 7.5.2.4, 3.6.3.40
   Peptidoglycan polymer (n-1 subunits) + Prenol-45n teichoic acid-glucose substituted <-> H+ + Undecaprenylphosphate + glycerol teichoic acid (n=45), linked, glucose substituted  (cytosol)
   Genes: k141_1311_7504_8223

4. Teichoic acid (D-alanine substituted) export (rxn10196_c0), EC 7.5.2.4, 3.6.3.40
   Peptidoglycan polymer (n-1 subunits) + Prenol-45n teichoic acid-alanine substituted <-> H+ + Undecaprenylphosphate + glycerol teichoic acid (n=45), linked, D-ala substituted  (cytosol)
   Genes: k141_1311_7504_8223

Genes: k141_1002_1935_73, k141_1180_7074_5563, k141_830_1541_9, k141_1043_4310_2901, k141_1180_5423_3852, k141_1219_826_2577, k141_1311_7504_8223, k141_276_1833_70, k141_385_777_2342, k141_691_1682_3, k141_814_4586_2865, k141_814_2563_971, k141_841_28_1578, k141_864_273_1814, k141_1241_4493_3114, k141_1329_120_1205, k141_523_1600_497, k141_666_2092_3147, k141_693_14193_15287, k141_850_1286_531, k141_683_3191_561